2-Oxocarboxylic acid metabolism - Arthrobacter gengyunqii
KEGG pathway ageg01210
Organism: Arthrobacter gengyunqii (Prokaryotes > Bacteria > Actinomycetota > Arthrobacter)
Genes are placed on KEGG's reference pathway by orthology. The organism may not use every step.
Class: Pathway map

[Valine/isoleucine biosynthesis, pyruvate => valine / 2-oxobutanoate => isoleucine (module M00019, complete in this genome)]
1) Pyruvate => (S)-2-Acetolactate. (S)-2-Acetolactate + CO2 <=> 2 Pyruvate (R00226, EC 2.2.1.6). Catalysed by acetolactate synthase I/II/III large subunit: MUG94_02670, MUG94_11650, MUG94_14410; acetolactate synthase I/III small subunit: ilvN (MUG94_11645).
2) (S)-2-Acetolactate <=> 3-Hydroxy-3-methyl-2-oxobutanoic acid (R05071, EC 1.1.1.86). Catalysed by ketol-acid reductoisomerase: ilvC (MUG94_11640).
3) 3-Hydroxy-3-methyl-2-oxobutanoic acid => (R)-2,3-Dihydroxy-3-methylbutanoate. (R)-2,3-Dihydroxy-3-methylbutanoate + NADP+ <=> 3-Hydroxy-3-methyl-2-oxobutanoic acid + NADPH + H+ (R04440, EC 1.1.1.86). Catalysed by ketol-acid reductoisomerase: ilvC.
* Alternative to steps 2-3: (S)-2-Acetolactate => (R)-2,3-Dihydroxy-3-methylbutanoate. (R)-2,3-Dihydroxy-3-methylbutanoate + NADP+ <=> (S)-2-Acetolactate + NADPH + H+ (R04439, EC 1.1.1.86). Catalysed by ketol-acid reductoisomerase: ilvC.
4) (R)-2,3-Dihydroxy-3-methylbutanoate => 3-Methyl-2-oxobutanoic acid. (R)-2,3-Dihydroxy-3-methylbutanoate <=> 3-Methyl-2-oxobutanoic acid + H2O (R04441, EC 4.2.1.9). Catalysed by dihydroxy-acid dehydratase: ilvD (MUG94_11655).
5) 3-Methyl-2-oxobutanoic acid <=> L-Valine. L-Valine + 2-Oxoglutarate <=> 3-Methyl-2-oxobutanoic acid + L-Glutamate (R01214, EC 2.6.1.42). Catalysed by branched-chain amino acid aminotransferase: MUG94_11540.
6) New starting compound: 2-Oxobutanoate => (S)-2-Aceto-2-hydroxybutanoate. Pyruvate + 2-Oxobutanoate <=> (S)-2-Aceto-2-hydroxybutanoate + CO2 (R08648, EC 2.2.1.6). Catalysed by acetolactate synthase I/II/III large subunit: MUG94_02670, MUG94_11650, MUG94_14410; acetolactate synthase I/III small subunit: ilvN.
7) (S)-2-Aceto-2-hydroxybutanoate <=> (R)-3-Hydroxy-3-methyl-2-oxopentanoate (R05069, EC 1.1.1.86). Catalysed by ketol-acid reductoisomerase: ilvC.
8) (R)-3-Hydroxy-3-methyl-2-oxopentanoate => (R)-2,3-Dihydroxy-3-methylpentanoate. (R)-2,3-Dihydroxy-3-methylpentanoate + NADP+ <=> (R)-3-Hydroxy-3-methyl-2-oxopentanoate + NADPH + H+ (R05068, EC 1.1.1.86). Catalysed by ketol-acid reductoisomerase: ilvC.
9) (R)-2,3-Dihydroxy-3-methylpentanoate => (S)-3-Methyl-2-oxopentanoic acid. (R)-2,3-Dihydroxy-3-methylpentanoate <=> (S)-3-Methyl-2-oxopentanoic acid + H2O (R05070, EC 4.2.1.9). Catalysed by dihydroxy-acid dehydratase: ilvD.
10) (S)-3-Methyl-2-oxopentanoic acid <=> L-Isoleucine. L-Isoleucine + 2-Oxoglutarate <=> (S)-3-Methyl-2-oxopentanoic acid + L-Glutamate (R02199, EC 2.6.1.42). Catalysed by branched-chain amino acid aminotransferase: MUG94_11540.

[Citrate cycle, first carbon oxidation, oxaloacetate => 2-oxoglutarate (module M00010, complete in this genome)]
1) Oxaloacetate + Acetyl-CoA => Citrate. Citrate + CoA <=> Acetyl-CoA + H2O + Oxaloacetate (R00351, EC 2.3.3.1, 2.3.3.5). Catalysed by citrate synthase: MUG94_01470, MUG94_13105; 2-methylcitrate synthase: MUG94_06210.
2) Citrate => Isocitrate. Citrate <=> cis-Aconitate + H2O (R01325, EC 4.2.1.3). Catalysed by aconitate hydratase A / 2-methylisocitrate dehydratase: MUG94_06930. Then: Isocitrate <=> cis-Aconitate + H2O (R01900, EC 4.2.1.3). Catalysed by aconitate hydratase A / 2-methylisocitrate dehydratase: MUG94_06930. Alternatively: Citrate <=> Isocitrate (R01324, EC 4.2.1.3). Catalysed by aconitate hydratase A / 2-methylisocitrate dehydratase: MUG94_06930.
3) Isocitrate => 2-Oxoglutarate. Isocitrate + NADP+ <=> Oxalosuccinate + NADPH + H+ (R01899, EC 1.1.1.42). Catalysed by isocitrate dehydrogenase: MUG94_04260. Then: Oxalosuccinate <=> 2-Oxoglutarate + CO2 (R00268, EC 1.1.1.42). Catalysed by isocitrate dehydrogenase: MUG94_04260. Alternatively: Isocitrate + NADP+ <=> 2-Oxoglutarate + CO2 + NADPH + H+ (R00267, EC 1.1.1.42). Catalysed by isocitrate dehydrogenase: MUG94_04260.

[Ornithine biosynthesis, glutamate => ornithine (module M00028, complete in this genome)]
1) L-Glutamate => N-Acetyl-L-glutamate. Acetyl-CoA + L-Glutamate <=> CoA + N-Acetyl-L-glutamate (R00259, EC 2.3.1.1). Catalysed by amino-acid N-acetyltransferase: MUG94_00500; glutamate N-acetyltransferase / amino-acid N-acetyltransferase: argJ (MUG94_06070).
2) N-Acetyl-L-glutamate => N-Acetyl-L-glutamate 5-phosphate. ATP + N-Acetyl-L-glutamate <=> ADP + N-Acetyl-L-glutamate 5-phosphate (R02649, EC 2.7.2.8). Catalysed by acetylglutamate kinase: argB (MUG94_06075).
3) N-Acetyl-L-glutamate 5-phosphate => N-Acetyl-L-glutamate 5-semialdehyde. N-Acetyl-L-glutamate 5-semialdehyde + Orthophosphate + NADP+ <=> N-Acetyl-L-glutamate 5-phosphate + NADPH + H+ (R03443, EC 1.2.1.38). Catalysed by N-acetyl-gamma-glutamyl-phosphate reductase: argC (MUG94_06065).
4) N-Acetyl-L-glutamate 5-semialdehyde => N-Acetylornithine. N-Acetylornithine + 2-Oxoglutarate <=> N-Acetyl-L-glutamate 5-semialdehyde + L-Glutamate (R02283, EC 2.6.1.11). Catalysed by acetylornithine/N-succinyldiaminopimelate aminotransferase: MUG94_06080.
5) N-Acetylornithine => L-Ornithine. N-Acetylornithine + L-Glutamate <=> L-Ornithine + N-Acetyl-L-glutamate (R02282, EC 2.3.1.35). Catalysed by glutamate N-acetyltransferase / amino-acid N-acetyltransferase: argJ.

[Leucine biosynthesis, 2-oxoisovalerate => 2-oxoisocaproate (module M00432, complete in this genome)]
1) 3-Methyl-2-oxobutanoic acid + Acetyl-CoA => alpha-Isopropylmalate. alpha-Isopropylmalate + CoA <=> Acetyl-CoA + 3-Methyl-2-oxobutanoic acid + H2O (R01213, EC 2.3.3.13). Catalysed by 2-isopropylmalate synthase: leuA (MUG94_09630).
2) alpha-Isopropylmalate => (2R,3S)-3-Isopropylmalate. alpha-Isopropylmalate <=> 2-Isopropylmaleate + H2O (R03968, EC 4.2.1.33). Catalysed by 3-isopropylmalate/(R)-2-methylmalate dehydratase large subunit: leuC (MUG94_11445); 3-isopropylmalate/(R)-2-methylmalate dehydratase small subunit: leuD (MUG94_11440). Then: (2R,3S)-3-Isopropylmalate <=> 2-Isopropylmaleate + H2O (R04001, EC 4.2.1.33). Catalysed by 3-isopropylmalate/(R)-2-methylmalate dehydratase large subunit: leuC; 3-isopropylmalate/(R)-2-methylmalate dehydratase small subunit: leuD.
3) (2R,3S)-3-Isopropylmalate => 4-Methyl-2-oxopentanoate. (2R,3S)-3-Isopropylmalate + NAD+ <=> (2S)-2-Isopropyl-3-oxosuccinate + NADH + H+ (R04426, EC 1.1.1.85). Catalysed by 3-isopropylmalate dehydrogenase: MUG94_11545. Then: 4-Methyl-2-oxopentanoate + CO2 <=> (2S)-2-Isopropyl-3-oxosuccinate (R01652). Non-enzymatic.

[Isoleucine biosynthesis, pyruvate => 2-oxobutanoate (module M00535, partly present)]
1) Pyruvate => (R)-2-Methylmalate. Reaction R07399. No gene is listed for this step.
2) (R)-2-Methylmalate => 2-Methylmaleate. (R)-2-Methylmalate <=> 2-Methylmaleate + H2O (R03896, EC 4.2.1.35). Catalysed by 3-isopropylmalate/(R)-2-methylmalate dehydratase large subunit: leuC; 3-isopropylmalate/(R)-2-methylmalate dehydratase small subunit: leuD.
3) 2-Methylmaleate => D-erythro-3-Methylmalate. 2-Methylmaleate + H2O <=> D-erythro-3-Methylmalate (R03898, EC 4.2.1.35). Catalysed by 3-isopropylmalate/(R)-2-methylmalate dehydratase large subunit: leuC; 3-isopropylmalate/(R)-2-methylmalate dehydratase small subunit: leuD.
4) D-erythro-3-Methylmalate => 2-Oxobutanoate. 2-Oxobutanoate + CO2 + NADH + H+ <=> D-erythro-3-Methylmalate + NAD+ (R00994, EC 1.1.1.85). Catalysed by 3-isopropylmalate dehydrogenase: MUG94_11545.

[Further reactions]
* L-Aspartate => 4-Phospho-L-aspartate. ATP + L-Aspartate <=> ADP + 4-Phospho-L-aspartate (R00480, EC 2.7.2.4). Catalysed by aspartate kinase: MUG94_01020.
* 4-Phospho-L-aspartate => L-Aspartate 4-semialdehyde. L-Aspartate 4-semialdehyde + Orthophosphate + NADP+ <=> 4-Phospho-L-aspartate + NADPH + H+ (R02291, EC 1.2.1.11). Catalysed by aspartate-semialdehyde dehydrogenase: asd (MUG94_14000).
* 2-Oxoglutarate <=> L-Glutamate. L-Alanine + 2-Oxoglutarate <=> Pyruvate + L-Glutamate (R00258, EC 2.6.1.2). Catalysed by alanine-synthesizing transaminase: MUG94_13335.
* Links 2-Oxoglutarate + L-Phenylalanine and L-Glutamate + Phenylpyruvate. L-Phenylalanine + 2-Oxoglutarate <=> Phenylpyruvate + L-Glutamate (R00694, EC 2.6.1.1). Catalysed by aspartate aminotransferase: MUG94_05715, MUG94_13905.
* Links 2-Oxoglutarate + L-Tyrosine and L-Glutamate + 3-(4-Hydroxyphenyl)pyruvate. L-Tyrosine + 2-Oxoglutarate <=> 3-(4-Hydroxyphenyl)pyruvate + L-Glutamate (R00734, EC 2.6.1.1). Catalysed by aspartate aminotransferase: MUG94_05715, MUG94_13905.
* 2-Oxoglutarate => Succinyl-CoA. 2-Oxoglutarate + CoA + NAD+ <=> Succinyl-CoA + CO2 + NADH + H+ (R08549, EC 1.2.1.105). Catalysed by dihydrolipoyl dehydrogenase: lpdA (MUG94_06710), lpdA (MUG94_09365); multifunctional 2-oxoglutarate metabolism enzyme: MUG94_12345.
* 2-Oxoadipate => Glutaryl-CoA. 2-Oxoadipate + CoA + NAD+ <=> Glutaryl-CoA + CO2 + NADH + H+ (R01933, EC 1.2.1.-). Catalysed by dihydrolipoyl dehydrogenase: lpdA.
* 2-Oxoadipate <=> L-2-Aminoadipate. L-2-Aminoadipate + 2-Oxoglutarate <=> 2-Oxoadipate + L-Glutamate (R01939, EC 2.6.1.39). Catalysed by 2-aminoadipate transaminase: MUG94_16505.
* Pyruvate => Acetyl-CoA. Pyruvate + CoA + NAD+ <=> Acetyl-CoA + CO2 + NADH + H+ (R00209, EC 1.2.1.104). Catalysed by pyruvate dehydrogenase E1 component: aceE (MUG94_10995); dihydrolipoyl dehydrogenase: lpdA; pyruvate dehydrogenase E2 component (dihydrolipoyllysine-residue acetyltransferase): sucB (MUG94_06705).
* 3-Methyl-2-oxobutanoic acid => 2-Methylpropanoyl-CoA. 3-Methyl-2-oxobutanoic acid + CoA + NAD+ <=> 2-Methylpropanoyl-CoA + CO2 + NADH + H+ (R01210, EC 1.2.1.25). Catalysed by 2-oxoisovalerate dehydrogenase E1 component subunit alpha: pdhA (MUG94_05555), pdhA (MUG94_14545), pdhA (MUG94_16525); 2-oxoisovalerate dehydrogenase E1 component subunit beta: MUG94_05560, MUG94_14540, MUG94_16520; dihydrolipoyl dehydrogenase: lpdA; 2-oxoisovalerate dehydrogenase E2 component (dihydrolipoyl transacylase): MUG94_05565, MUG94_14535, MUG94_16515.
* 2-Oxobutanoate <=> (S)-2-Aminobutanoate. (S)-2-Aminobutanoate + 2-Oxoglutarate <=> 2-Oxobutanoate + L-Glutamate (R10991, EC 2.6.1.42). Catalysed by branched-chain amino acid aminotransferase: MUG94_11540.
* (S)-3-Methyl-2-oxopentanoic acid => (S)-2-Methylbutanoyl-CoA. (S)-3-Methyl-2-oxopentanoic acid + CoA + NAD+ <=> (S)-2-Methylbutanoyl-CoA + CO2 + NADH + H+ (R03171, EC 1.2.1.25). Catalysed by 2-oxoisovalerate dehydrogenase E1 component subunit alpha: pdhA; 2-oxoisovalerate dehydrogenase E1 component subunit beta: MUG94_05560, MUG94_14540, MUG94_16520; dihydrolipoyl dehydrogenase: lpdA; 2-oxoisovalerate dehydrogenase E2 component (dihydrolipoyl transacylase): MUG94_05565, MUG94_14535, MUG94_16515.
* Oxaloacetate <=> L-Aspartate. L-Aspartate + 2-Oxoglutarate <=> Oxaloacetate + L-Glutamate (R00355, EC 2.6.1.1). Catalysed by aspartate aminotransferase: MUG94_05715, MUG94_13905.
* alpha-Isopropylmalate => (2R,3S)-3-Isopropylmalate. (2R,3S)-3-Isopropylmalate <=> alpha-Isopropylmalate (R10170, EC 4.2.1.33). Catalysed by 3-isopropylmalate/(R)-2-methylmalate dehydratase large subunit: leuC; 3-isopropylmalate/(R)-2-methylmalate dehydratase small subunit: leuD.
* (2R,3S)-3-Isopropylmalate => 4-Methyl-2-oxopentanoate. (2R,3S)-3-Isopropylmalate + NAD+ <=> 4-Methyl-2-oxopentanoate + CO2 + NADH + H+ (R10052, EC 1.1.1.85). Catalysed by 3-isopropylmalate dehydrogenase: MUG94_11545.
* 4-Methyl-2-oxopentanoate <=> L-Leucine. L-Leucine + 2-Oxoglutarate <=> 4-Methyl-2-oxopentanoate + L-Glutamate (R01090, EC 2.6.1.42). Catalysed by branched-chain amino acid aminotransferase: MUG94_11540.
* 4-Methyl-2-oxopentanoate => 3-Methylbutanoyl-CoA. 4-Methyl-2-oxopentanoate + CoA + NAD+ <=> 3-Methylbutanoyl-CoA + CO2 + NADH + H+ (R01651, EC 1.2.1.25). Catalysed by 2-oxoisovalerate dehydrogenase E1 component subunit alpha: pdhA; 2-oxoisovalerate dehydrogenase E1 component subunit beta: MUG94_05560, MUG94_14540, MUG94_16520; dihydrolipoyl dehydrogenase: lpdA; 2-oxoisovalerate dehydrogenase E2 component (dihydrolipoyl transacylase): MUG94_05565, MUG94_14535, MUG94_16515.
* L-Alanine <=> Pyruvate. L-Alanine + Glyoxylate <=> Pyruvate + Glycine (R00369, EC 2.6.1.-). Catalysed by 2-aminoadipate transaminase: MUG94_16505.
* 2-(2'-Methylthio)ethylmalic acid <=> 3-(2'-Methylthio)ethylmalic acid (R08620, EC 4.2.1.170). Catalysed by 3-isopropylmalate/(R)-2-methylmalate dehydratase large subunit: leuC.
* Links 2-Oxo-5-methylthiopentanoic acid and Homomethionine. 2-Oxo-5-methylthiopentanoic acid + L-Amino acid <=> Homomethionine + 2-Oxo acid (R08622, EC 2.6.1.-). Catalysed by branched-chain amino acid aminotransferase: MUG94_11540.
* 2-(3'-Methylthio)propylmalic acid <=> 3-(3'-Methylthio)propylmalic acid (R08624, EC 4.2.1.170). Catalysed by 3-isopropylmalate/(R)-2-methylmalate dehydratase large subunit: leuC.
* Links 2-Oxo-6-methylthiohexanoic acid and Dihomomethionine. 2-Oxo-6-methylthiohexanoic acid + L-Amino acid <=> Dihomomethionine + 2-Oxo acid (R08626, EC 2.6.1.-). Catalysed by branched-chain amino acid aminotransferase: MUG94_11540.
* 2-(4'-Methylthio)butylmalic acid <=> 3-(4'-Methylthio)butylmalic acid (R08628, EC 4.2.1.170). Catalysed by 3-isopropylmalate/(R)-2-methylmalate dehydratase large subunit: leuC.
* 2-(5'-Methylthio)pentylmalic acid <=> 3-(5'-Methylthio)pentylmalic acid (R08634, EC 4.2.1.170). Catalysed by 3-isopropylmalate/(R)-2-methylmalate dehydratase large subunit: leuC.
* 2-(6'-Methylthio)hexylmalic acid <=> 3-(6'-Methylthio)hexylmalic acid (R08641, EC 4.2.1.170). Catalysed by 3-isopropylmalate/(R)-2-methylmalate dehydratase large subunit: leuC.
* 2-(7'-Methylthio)heptylmalic acid <=> 3-(7'-Methylthio)heptylmalic acid (R08645, EC 4.2.1.170). Catalysed by 3-isopropylmalate/(R)-2-methylmalate dehydratase large subunit: leuC.

[Modules complete in this genome]
* Valine/isoleucine biosynthesis, pyruvate => valine / 2-oxobutanoate => isoleucine (M00019)
* Ornithine biosynthesis, glutamate => ornithine (M00028)
* Citrate cycle, first carbon oxidation, oxaloacetate => 2-oxoglutarate (M00010)
* Citrate cycle, second carbon oxidation, 2-oxoglutarate => oxaloacetate (M00011)
* Leucine biosynthesis, 2-oxoisovalerate => 2-oxoisocaproate (M00432)
* Pyruvate oxidation, pyruvate => acetyl-CoA (M00307)
